Ubiquinone and other terpenoid-quinone biosynthesis in Francisella tularensis subsp. holarctica
Subsystem of 119857.297 (emmamglass/Bacterial_Pathogens_GENRE_Database), a genome-scale metabolic model of Francisella tularensis subsp. holarctica. It holds 23 reactions and 20 genes.
The model file names no subsystems; reactions are grouped by the subsystem or pathway that their identifiers have in BiGG, VMH, KEGG or MetaCyc, so a group may be only a fragment of its pathway.
Gene identifiers with a prefix, such as ftl:FTL_1638, appear to be sequence matches in KEGG and can belong to other species.

- 2-Octaprenyl-3-methyl-5-hydroxy-6-methoxy-1,4-benzoquinone + S-Adenosyl-L-methionine ⇌ Ubiquinone-8 + S-Adenosyl-homocysteine + 3 H+ in the cytosol. R05614 (EC 2.1.1.64), encoded by ftl:FTL_1638.
- 2-Octaprenyl-6-hydroxyphenol + S-Adenosyl-L-methionine ⇌ 2-Octaprenyl-6-methoxyphenol + S-Adenosyl-homocysteine + H+ in the cytosol. S-Adenosyl-L-Methionine:3-(All-Trans-Octaprenyl)Benzene-1,2-Diol 2-O-Methyltransferase (EC 2.1.1.222), encoded by ftl:FTL_1638.
- 3-Polyprenylcatechol + S-Adenosyl-L-methionine ⇌ 2-Polyprenyl-6-methoxyphenol + S-Adenosyl-homocysteine + H+ in the cytosol. S-Adenosyl-L-Methionine:3-Polyprenylcatechol 1-O-Methyltransferase; (EC 2.1.1.-, 2.1.1.222), encoded by ftl:FTL_1638.
- S-Adenosyl-L-methionine + 2-Polyprenyl-3-methyl-5-hydroxy-6-methoxy-1,4-benzoquinone ⇌ Q + S-Adenosyl-homocysteine in the cytosol. R08781 (EC 2.1.1.114, 2.1.1.64), encoded by ftl:FTL_1638.
- 2-Polyprenyl-6-methoxy-1,4-benzoquinone + S-Adenosyl-L-methionine ⇌ 2-Polyprenyl-3-methyl-6-methoxy-1,4-benzoquinone + S-Adenosyl-homocysteine + H+ in the cytosol. R08774 (EC 2.1.1.201), encoded by mer:MMINT_10740 or ftl:FTL_0405.
- 2dmmq7 + S-Adenosyl-L-methionine ⇌ S-Adenosyl-homocysteine + H+ + mql7 in the cytosol. S-Adenosyl-L-Methione:Demethylmenaquinone Methyltransferase (EC 2.1.1.163), encoded by mer:MMINT_10740 or ftl:FTL_0405.
- Demethylmenaquinol + S-Adenosyl-L-methionine ⇌ S-Adenosyl-homocysteine + H+ + Menaquinol in the cytosol. S-adenosyl-L-methione:demethylmenaquinol methyltransferase (EC 2.1.1.163), encoded by mer:MMINT_10740 or ftl:FTL_0405.
- mql7 + NADH + H+ ⇌ Menaquinol + NAD in the cytosol. Nadh:Menaquinone Oxidoreductase (EC 1.6.5.2), encoded by esj:SJ05684_b55300 or meth:MBMB1_1731 or fts:F92_03745 or ftn:FTN_1280 or dat:HRM2_16600 or ftu:FTT_0212c.
- 2-Polyprenyl-3-methyl-6-methoxy-1,4-benzoquinone + NADPH + O2 ⇌ 2-Polyprenyl-3-methyl-5-hydroxy-6-methoxy-1,4-benzoquinone + H2O + NADP in the cytosol. R08775 (EC 1.14.13.-), encoded by ftl:FTL_0989 or limn:HKT17_09980.
- O2 + 2-Polyprenyl-6-methoxyphenol ⇌ 2-Polyprenyl-6-methoxy-1,4-benzoquinone + H2O in the cytosol. R08773 (EC 1.14.13.-), encoded by ftl:FTL_0726.
- 2-Oxoglutarate + L-Tyrosine ⇌ p-hydroxyphenylpyruvate + L-Glutamate in the cytosol. Tyrosine Transaminase (EC 2.6.1.1, 2.6.1.5, 2.6.1.57), encoded by ftl:FTL_0387 or ftl:FTL_0789.
- delta-Tocopherol + S-Adenosyl-L-methionine → beta-Tocopherol + S-Adenosyl-homocysteine + H+ in the cytosol. RXN-2562 (EC 2.1.1.95), encoded by plp:Ple7327_2620.
- gamma-Tocopherol + S-Adenosyl-L-methionine → Vitamin E + S-Adenosyl-homocysteine + H+ in the cytosol. S-adenosyl-L-methionine:gamma-tocopherol 5-O-methyltransferase (EC 2.1.1.95), encoded by plp:Ple7327_2620.
- Succinylbenzoate + ATP + CoA → Succinylbenzoyl-CoA + PPi + AMP + H+ in the cytosol. O-Succinylbenzoate:CoA ligase (AMP-forming) (EC 6.2.1.26), encoded by foo:CGC45_04290.
- Chorismate → Pyruvate + 4-Hydroxybenzoate in the cytosol. chorismate pyruvate-lyase (4-hydroxybenzoate-forming) (EC 4.1.3.40), encoded by ftl:FTL_0356.
- 4-Hydroxybenzoate + Farnesylfarnesylgeraniol → 3-Octaprenyl-4-hydroxybenzoate + PPi + H+ in the cytosol. All-Trans-Octaprenyl-Diphosphate:4-Hydroxybenzoate 3-Octaprenyltransferase (EC 2.5.1.-, 2.5.1.39), encoded by fth:FTH_0350.
- Polyprenyl diphosphate + 4-Hydroxybenzoate ⇌ 4-Hydroxy-3-polyprenylbenzoate + PPi + H+ in the cytosol. Polyisopentenylpyrolinate:4-hydroxybenzoate nonaprenyltransferase (EC 2.5.1.-, 2.5.1.39), encoded by fth:FTH_0350.
- 2-Octaprenyl-6-methoxy-1,4-benzoquinone + S-Adenosyl-L-methionine → 2-Octaprenyl-3-methyl-6-methoxy-1,4-benzoquinone + S-Adenosyl-homocysteine + H+ in the cytosol. rxn03397_c (EC 2.1.1.201), encoded by mer:MMINT_10740 or ftl:FTL_0405.
- Demethylphylloquinone + S-Adenosyl-L-methionine → S-Adenosyl-homocysteine + H+ + Vitamin K1 in the cytosol. rxn04674 (EC 2.1.1.163), encoded by mer:MMINT_10740 or ftl:FTL_0405.
- Vitamin K1 + AH2 ⇌ A + Phytonadiol in the cytosol. Nadh:Phylloquinone Oxidoreductase (EC 1.6.5.2), encoded by esj:SJ05684_b55300 or meth:MBMB1_1731 or fts:F92_03745 or ftn:FTN_1280 or dat:HRM2_16600 or ftu:FTT_0212c.
- 4-Hydroxybenzoyl-CoA + H2O → CoA + H+ + 4-Hydroxybenzoate in the cytosol. 4-Hydroxybenzoyl-CoA hydrolase (EC 3.1.2.23), encoded by hmi:soil367_07720.
- 2-Octaprenylphenol + NADPH + O2 + H+ → 2-Octaprenyl-6-hydroxyphenol + H2O + NADP in the cytosol. rxn03394 (EC 1.14.13.-), encoded by ftl:FTL_0727.
- 2-Polyprenylphenol + NADPH + O2 + H+ ⇌ H2O + NADP + 3-Polyprenylcatechol in the cytosol. 2-polyprenylphenol,NADPH:oxygen oxidoreductase (6-hydroxylating), encoded by ftl:FTL_0727.

Genes: esj:SJ05684_b55300, meth:MBMB1_1731, fts:F92_03745, ftn:FTN_1280, dat:HRM2_16600, ftu:FTT_0212c, ftl:FTL_0989, limn:HKT17_09980, fth:FTH_0350, ftl:FTL_1638, ftl:FTL_0387, ftl:FTL_0789, plp:Ple7327_2620, foo:CGC45_04290, ftl:FTL_0356, mer:MMINT_10740, ftl:FTL_0405, hmi:soil367_07720, ftl:FTL_0727, ftl:FTL_0726